Escherichia_coli_K12_SEED_model (yw595/SEED): Amino sugar and nucleotide sugar metabolism
Organism: Escherichia coli K-12
14 reactions and 12 genes.
The model file names no subsystems; reactions are grouped by the subsystem or pathway that their identifiers have in BiGG, VMH, KEGG or MetaCyc, so a group may be only a fragment of its pathway.

- ATP + N-Acetyl-D-glucosamine ⇌ ADP + N-Acetyl-D-glucosamine 6-phosphate in the cytosol. ATP:N-acetyl-D-glucosamine 6-phosphotransferase (EC 2.7.1.59), encoded by nagK [b1119].
- H2O + MurNAc 6-phosphate ⇌ D-Lactate + N-Acetyl-D-glucosamine 6-phosphate in the cytosol. N-acetylmuramate 6-phosphate hydrolase (EC 4.2.1.126), encoded by unknown gene.
- H2O + N-Acetyl-D-glucosamine 6-phosphate ⇌ Acetate + D-Glucosamine phosphate in the cytosol. N-Acetyl-D-glucosamine-6-phosphate amidohydrolase (EC 3.5.1.25), encoded by nagA [b0677].
- H2O + D-Glucosamine phosphate → NH3 + D-fructose-6-phosphate in the cytosol. D-Glucosamine-6-phosphate ketol-isomerase(deaminating) (EC 3.5.99.6), encoded by nagB [b0678].
- D-Glucosamine1-phosphate ⇌ D-Glucosamine phosphate in the cytosol. D-Glucosamine 1-phosphate 1,6-phosphomutase (EC 5.4.2.2), encoded by glmM [b3176].
- N-Acetyl-D-glucosamine 6-phosphate ⇌ N-Acetylmannosamine 6-phosphate in the cytosol. N-Acetyl-D-glucosamine 6-phosphate 2-epimerase (EC 5.1.3.9), encoded by nanE [b3223].
- ATP + N-Acetyl-D-mannosamine ⇌ ADP + N-Acetylmannosamine 6-phosphate in the cytosol. ATP:N-acyl-D-mannosamine 6-phosphotransferase (EC 2.7.1.60), encoded by nanK [b3222].
- Neu5Ac ⇌ Pyruvate + N-Acetyl-D-mannosamine in the cytosol. N-Acetylneuraminate pyruvate-lyase (EC 2.7.1.59, 4.1.3.3, 4.2.1.66), encoded by nanA [b3225].
- Acetyl-CoA + D-Glucosamine1-phosphate → CoA + H+ + N-Acetyl-D-glucosamine1-phosphate in the cytosol. Acetyl-CoA:D-glucosamine-1-phosphate N-acetyltransferase (EC 2.3.1.4), encoded by glmU [b3730].
- UTP + N-Acetyl-D-glucosamine1-phosphate ⇌ PPi + UDP-N-acetylglucosamine in the cytosol. UTP:N-acetyl-alpha-D-glucosamine-1-phosphate uridylyltransferase (EC 2.7.7.23), encoded by glmU [b3730].
- UDP-N-acetylglucosamine ⇌ UDP-N-acetyl-D-mannosamine in the cytosol. UDP-N-acetyl-D-glucosamine 2-epimerase (EC 5.1.3.14), encoded by wecB [b3786].
- H2O + 2 NAD + UDP-N-acetyl-D-mannosamine ⇌ 2 NADH + 3 H+ + UDP-N-acetyl-D-mannosaminouronate in the cytosol. UDP-N-acetyl-D-mannosamine:NAD+ 1-oxidoreductase (EC 1.1.1.-), encoded by wecC [b3787].
- UDP-N-acetylglucosamine + Phosphoenolpyruvate ⇌ Phosphate + H+ + UDP-N-acetylglucosamine enolpyruvate in the cytosol. Phosphoenolpyruvate:UDP-N-acetyl-D-glucosamine (EC 2.5.1.7), encoded by murA [b3189].
- NADPH + H+ + UDP-N-acetylglucosamine enolpyruvate → NADP + UDP-MurNAc in the cytosol. UDP-N-acetylmuramate:NADP+ oxidoreductase (EC 1.1.1.158, 1.3.1.98), encoded by murB [b3972].